Lactobacillus plantarum strain Lp510 (Tjmoutinho/Lactobacillus): Porphyrin and chlorophyll metabolism
Organism: Lactiplantibacillus plantarum
18 reactions and 5 genes.
The model file names no subsystems; reactions are grouped by the subsystem or pathway that their identifiers have in BiGG, VMH, KEGG or MetaCyc, so a group may be only a fragment of its pathway.

reaction | equation | compartment | EC | gene rule | PMID
precorrin-8X methylmutase | 2 H+ + Cobalt-precorrin 8 <=> Cobyrinate | cytosol | 5.4.1.2, 5.4.99.60 | 1590_._587_._peg_._3311 | -
Precorrin 8X 11,12-methylmutase | 3 H+ + Precorrin 8 <=> Hydrogenobyrinate | cytosol | 5.4.1.2, 5.4.99.61 | 1590_._587_._peg_._3311 | -
rxn06887 | 2 H2O + 2 ATP + 2 L-Glutamine + Hydrogenobyrinate <=> 2 ADP + 2 Phosphate + 2 L-Glutamate + 2 H+ + Hydrogenobyrinate diamide | cytosol | 6.3.5.9 | 1590_._587_._peg_._2642 | -
L-Glutamate:tRNA(Glu) ligase (AMP-forming) | ATP + L-Glutamate + tRNA-Glu => PPi + AMP + H+ + L-Glutamyl-tRNA-Glu | cytosol | 6.1.1.17, 6.1.1.24 | 1590_._587_._peg_._3161 | -
protoheme ferro-lyase (protoporphyrin-forming) | Protoporphyrin + Fe2+ <=> Heme + 2 H+ | cytosol | 4.99.1.1 | 1590_._587_._peg_._572 | -
Nicotinate-nucleotide:dimethylbenzimidazole phospho-D-ribosyltransferase | Nicotinate ribonucleotide + Dimethylbenzimidazole => H+ + Niacin + alpha-Ribazole 5'-phosphate | cytosol | 2.4.2.21 | - | -
alpha-ribazole 5-phosphate phosphatase | H2O + alpha-Ribazole 5'-phosphate => Phosphate + alpha-Ribazole | cytosol | 3.1.3.73 | - | -
Adenosylcobalamin 5'-phosphate synthase | alpha-Ribazole + Adenosylcobinamide-GDP => H+ + GMP + Calomide | cytosol | 2.7.8.26 | - | -
Protoporphyrinogen-IX:oxygen oxidoreductase | 6 H2O + 2 Protoporphyrin => 3 O2 + 2 ProtoporphyrinogenIX | cytosol | 1.3.3.4 | - | -
Coproporphyrinogen:oxygen oxidoreductase(decarboxylating) | 2 H2O + 2 CO2 + ProtoporphyrinogenIX => O2 + 2 H+ + CoproporphyrinogenIII | cytosol | 1.3.3.3 | - | -
Uroporphyrinogen-III carboxy-lyase | 4 CO2 + CoproporphyrinogenIII => 4 H+ + UroporphyrinogenIII | cytosol | 4.1.1.37 | - | -
S-Adenosyl-L-methionine:uroporphyrin-III C-methyltransferase | 2 S-Adenosyl-L-methionine + UroporphyrinogenIII => 2 S-Adenosyl-homocysteine + H+ + Precorrin 2 | cytosol | 2.1.1.107 | - | -
S-Adenosyl-L-methionine:uroporphyrin-III C-methyltransferase | NAD + Precorrin 2 => NADH + 2 H+ + Sirohydrochlorin | cytosol | 1.3.1.76 | - | -
S-Adenosyl-L-methionine:uroporphyrin-III C-methyltransferase | Sirohydrochlorin + Fe2+ => 2 H+ + Siroheme | cytosol | 4.99.1.4 | - | -
ATP:cobinamide Cobeta-adenosyltransferase | ATP + H+ + Cobinamide => Triphosphate + Adenosyl cobinamide | cytosol | 2.5.1.17 | - | -
Adenosyl cobinamide kinase | ATP + Adenosyl cobinamide <=> ADP + H+ + Adenosyl cobinamide phosphate | cytosol | 2.7.1.156 | 1590_._587_._peg_._2556 | -
rxn04413 | GTP + Adenosyl cobinamide <=> GDP + H+ + Adenosyl cobinamide phosphate | cytosol | 2.7.1.156 | 1590_._587_._peg_._2556 | -
Adenosyl cobinamide phosphate guanyltransferase | GTP + Adenosyl cobinamide phosphate => PPi + H+ + Adenosylcobinamide-GDP | cytosol | 2.7.7.62 | - | -